# Sulfur cycle - Salmonella enterica subsp. enterica serovar Typhimurium T000240
KEGG pathway sem01320
Organism: Salmonella enterica subsp. enterica serovar Typhimurium T000240 (Prokaryotes > Bacteria > Enterobacteria > Salmonella)
Genes are placed on KEGG's reference pathway by orthology. The organism may not use every step.
Class: Pathway map

Assimilatory sulfate reduction, sulfate => H2S (module M00176, complete in this genome):
Step 1: Sulfate => Adenylyl sulfate. ATP + Sulfate <=> Diphosphate + Adenylyl sulfate (R00529, EC 2.7.7.4). Catalysed by sulfate adenylyltransferase subunit 1: cysN (STMDT12_C29830); sulfate adenylyltransferase subunit 2: STMDT12_C29840.
Step 2: Adenylyl sulfate => 3'-Phosphoadenylyl sulfate. ATP + Adenylyl sulfate <=> ADP + 3'-Phosphoadenylyl sulfate (R00509, EC 2.7.1.25). Catalysed by adenylylsulfate kinase: STMDT12_C29820.
Step 3: 3'-Phosphoadenylyl sulfate => Sulfite. Thioredoxin + 3'-Phosphoadenylyl sulfate <=> Thioredoxin disulfide + Sulfite + Adenosine 3',5'-bisphosphate (R02021, EC 1.8.4.8). Catalysed by phosphoadenosine phosphosulfate reductase: STMDT12_C29960.
Step 4: Sulfite => Hydrogen sulfide. Hydrogen sulfide + 3 NADP+ + 3 H2O <=> Sulfite + 3 NADPH + 3 H+ (R00858, EC 1.8.1.2). Catalysed by sulfite reductase (NADPH) flavoprotein alpha-component: cysJ (STMDT12_C29980); sulfite reductase (NADPH) hemoprotein beta-component: STMDT12_C29970.

Further reactions:
- Hydrogen sulfide => L-Cysteine. O-Acetyl-L-serine + Hydrogen sulfide <=> L-Cysteine + Acetate (R00897, EC 2.5.1.47). Catalysed by cysteine synthase: STMDT12_C05220, STMDT12_C24480.
- Links Tetrathionate and Thiosulfate. Tetrathionate + 2 e- <=> 2 Thiosulfate (R10150). Catalysed by tetrathionate reductase subunit A: STMDT12_C13990; tetrathionate reductase subunit B: STMDT12_C14010; tetrathionate reductase subunit C: STMDT12_C14000.

Modules complete in this genome:
- Cysteine biosynthesis, serine => cysteine (M00021)
- Assimilatory sulfate reduction, sulfate => H2S (M00176)
